Fischerella-sp-NIES-3754 (paromita98/RECONSTRUCTION-OF-GENOME-SCALE-METABOLIC-MODEL): L-arginine degradation X (arginine monooxygenase pathway)
Organism: an organism or community that the file does not name
9 reactions and 1 gene.

1. Acetamide amidohydrolase (rxn00231_c0), EC 3.5.1.4
   H2O + Acetamide → NH3 + Acetate  (cytosol)
   KEGG R00321; MetaNetX MNXR95815

2. L-Arginine:oxygen 2-oxidoreductase (decarboxylating) (rxn00401_c0), EC 1.13.12.1
   O2 + L-Arginine → H2O + CO2 + 4-Guanidinobutanamide  (cytosol)
   Genes: NZ_AP017305_1_3582982_3581516
   KEGG R00559; MetaNetX MNXR106583

3. 4-Guanidinobutanamide amidohydrolase (rxn02275_c0), EC 3.5.1.4
   H2O + 4-Guanidinobutanamide → NH3 + 4-Guanidinobutanoate  (cytosol)
   KEGG R03180; MetaNetX MNXR95812

4. 4-Guanidinobutanoate amidinohydrolase (rxn01462_c0), EC 3.5.3.7
   H2O + 4-Guanidinobutanoate → Urea + GABA  (cytosol)
   KEGG R01990; MetaNetX MNXR100467

5. 2-phenylacetamide amidohydrolase (rxn01843_c0), EC 3.5.1.4
   H2O + H+ + 2-Phenylacetamide → NH3 + PACT  (cytosol)
   KEGG R02540; MetaNetX MNXR95813

6. Indole-3-acetamide amidohydrolase (rxn02222_c0), EC 3.5.1.4
   H2O + Indole-3-acetamide → NH3 + Indoleacetate  (cytosol)
   KEGG R03096; MetaNetX MNXR95814

7. AMID5 (rxn03839_c0), EC 3.5.1.4
   H2O + Acrylamide → NH3 + Acrylate  (cytosol)
   KEGG R05551; MetaNetX MNXR95816

8. Acylamide aminohydrolase (rxn03869_c0), EC 3.5.1.4
   H2O + Benzamide → NH3 + Benzoate  (cytosol)
   KEGG R05590; MetaNetX MNXR109702

9. Monocarboxylic acid amide amidohydrolase (rxn06522_c0), EC 3.5.1.4
   H2O + Monocarboxylic acid amide → NH3 + Carboxylic acid  (cytosol)
   KEGG R03909; MetaNetX MNXR108518